Path2Models BMID000000140653: Aflatoxin biosynthesis
Organism: Shigella flexneri 2a str. 301
1 reaction and 4 genes.
The model assigns no subsystems; reactions are grouped by the KEGG pathway of their KEGG reaction, so a group may be only a fragment of its pathway. Arrows are two-way because the pipeline did not curate directions.

1. Acetyl-CoA:carbon-dioxide ligase (ADP-forming) (MNXR358_i), EC 6.4.1.2
   H(+) + malonyl-CoA(5-) + ADP + phosphate ⇌ acetyl-CoA(4-) + ATP + bicarbonate  (intracellular)
   Genes: accA [SF0175] or accD [SF2392] or accB [SF3293] or accC [SF3294]
   KEGG R00742

Genes: accA, accD, accB, accC